One subsystem of Path2Models BMID000000142749, a genome-scale metabolic model of Aciduliprofundum sp. (strain MAR08-339): 3 reactions and 1 gene.
The model assigns no subsystems; reactions are grouped by the KEGG pathway of their KEGG reaction, so a group may be only a fragment of its pathway. Arrows are two-way because the pipeline did not curate directions.

1. Donor:hydrogen-peroxide oxidoreductase, EC 1.11.1.21, 1.11.1.7
   4-hydroxycinnamyl alcohol <-> p-hydroxyphenyl lignin  (intracellular)
   Genes: katG [AciM339_0131]

2. Donor:hydrogen-peroxide oxidoreductase, EC 1.11.1.21, 1.11.1.7
   coniferol <-> guaiacyl lignin  (intracellular)
   Genes: katG [AciM339_0131]

3. Donor:hydrogen-peroxide oxidoreductase, EC 1.11.1.21, 1.11.1.7
   sinapyl alcohol <-> syringal lignin  (intracellular)
   Genes: katG [AciM339_0131]

Subsystem: Phenylpropanoid biosynthesis